# Fatty acid biosynthesis - Clostridium botulinum F Langeland
KEGG pathway cbf00061
Organism: Clostridium botulinum F Langeland (Prokaryotes > Bacteria > Clostridia > Clostridium)
Genes are placed on KEGG's reference pathway by orthology. The organism may not use every step.
Class: Metabolism > Lipid metabolism

Fatty acid biosynthesis, elongation (module M00083, complete in this genome)
Step 1: Acetyl-[acyl-carrier protein] + Malonyl-[acyl-carrier protein] => Acetoacetyl-[acp]. Acetyl-[acyl-carrier protein] + Malonyl-[acyl-carrier protein] <=> Acetoacetyl-[acp] + CO2 + Acyl-carrier protein (R04355, EC 2.3.1.179). Catalysed by 3-oxoacyl-[acyl-carrier-protein] synthase II: fabF (CLI_3824).
Step 2: Acetoacetyl-[acp] <=> (3R)-3-Hydroxybutanoyl-[acyl-carrier protein]. (3R)-3-Hydroxybutanoyl-[acyl-carrier protein] + NADP+ <=> Acetoacetyl-[acp] + NADPH + H+ (R04533, EC 1.1.1.100). Catalysed by 3-oxoacyl-[acyl-carrier protein] reductase: fabG-1 (CLI_0582), fabG (CLI_3825).
Step 3: (3R)-3-Hydroxybutanoyl-[acyl-carrier protein] <=> But-2-enoyl-[acyl-carrier protein]. (3R)-3-Hydroxybutanoyl-[acyl-carrier protein] <=> But-2-enoyl-[acyl-carrier protein] + H2O (R04428, EC 4.2.1.59). Catalysed by 3-hydroxyacyl-[acyl-carrier-protein] dehydratase: fabZ (CLI_3822).
Step 4: But-2-enoyl-[acyl-carrier protein] <=> Butyryl-[acp]. Butyryl-[acp] + NAD+ <=> But-2-enoyl-[acyl-carrier protein] + NADH + H+ (R04429, EC 1.3.1.9). Catalysed by enoyl-[acyl-carrier protein] reductase II: CLI_3827.
Step 5: Butyryl-[acp] + Malonyl-[acyl-carrier protein] => 3-Oxohexanoyl-[acp]. Butyryl-[acp] + Malonyl-[acyl-carrier protein] <=> 3-Oxohexanoyl-[acp] + CO2 + Acyl-carrier protein (R04952, EC 2.3.1.179). Catalysed by 3-oxoacyl-[acyl-carrier-protein] synthase II: fabF.
Step 6: 3-Oxohexanoyl-[acp] <=> (3R)-3-Hydroxyhexanoyl-[acyl-carrier protein]. (3R)-3-Hydroxyhexanoyl-[acyl-carrier protein] + NADP+ <=> 3-Oxohexanoyl-[acp] + NADPH + H+ (R04953, EC 1.1.1.100). Catalysed by 3-oxoacyl-[acyl-carrier protein] reductase: fabG-1, fabG.
Step 7: (3R)-3-Hydroxyhexanoyl-[acyl-carrier protein] <=> trans-Hex-2-enoyl-[acp]. (3R)-3-Hydroxyhexanoyl-[acyl-carrier protein] <=> trans-Hex-2-enoyl-[acp] + H2O (R04954, EC 4.2.1.59). Catalysed by 3-hydroxyacyl-[acyl-carrier-protein] dehydratase: fabZ.
Step 8: trans-Hex-2-enoyl-[acp] <=> Hexanoyl-[acp]. Hexanoyl-[acp] + NAD+ <=> trans-Hex-2-enoyl-[acp] + NADH + H+ (R04955, EC 1.3.1.9). Catalysed by enoyl-[acyl-carrier protein] reductase II: CLI_3827.
Step 9: Hexanoyl-[acp] + Malonyl-[acyl-carrier protein] => 3-Oxooctanoyl-[acp]. Hexanoyl-[acp] + Malonyl-[acyl-carrier protein] <=> 3-Oxooctanoyl-[acp] + CO2 + Acyl-carrier protein (R04957, EC 2.3.1.179). Catalysed by 3-oxoacyl-[acyl-carrier-protein] synthase II: fabF.
Step 10: 3-Oxooctanoyl-[acp] <=> (3R)-3-Hydroxyoctanoyl-[acyl-carrier protein]. (3R)-3-Hydroxyoctanoyl-[acyl-carrier protein] + NADP+ <=> 3-Oxooctanoyl-[acp] + NADPH + H+ (R04536, EC 1.1.1.100). Catalysed by 3-oxoacyl-[acyl-carrier protein] reductase: fabG-1, fabG.
Step 11: (3R)-3-Hydroxyoctanoyl-[acyl-carrier protein] <=> trans-Oct-2-enoyl-[acp]. (3R)-3-Hydroxyoctanoyl-[acyl-carrier protein] <=> trans-Oct-2-enoyl-[acp] + H2O (R04537, EC 4.2.1.59). Catalysed by 3-hydroxyacyl-[acyl-carrier-protein] dehydratase: fabZ.
Step 12: trans-Oct-2-enoyl-[acp] <=> Octanoyl-[acp]. Octanoyl-[acp] + NAD+ <=> trans-Oct-2-enoyl-[acp] + NADH + H+ (R04958, EC 1.3.1.9). Catalysed by enoyl-[acyl-carrier protein] reductase II: CLI_3827.
Step 13: Octanoyl-[acp] + Malonyl-[acyl-carrier protein] => 3-Oxodecanoyl-[acp]. Octanoyl-[acp] + Malonyl-[acyl-carrier protein] <=> 3-Oxodecanoyl-[acp] + CO2 + Acyl-carrier protein (R04960, EC 2.3.1.179). Catalysed by 3-oxoacyl-[acyl-carrier-protein] synthase II: fabF.
Step 14: 3-Oxodecanoyl-[acp] <=> (3R)-3-Hydroxydecanoyl-[acyl-carrier protein]. (3R)-3-Hydroxydecanoyl-[acyl-carrier protein] + NADP+ <=> 3-Oxodecanoyl-[acp] + NADPH (R04534, EC 1.1.1.100). Catalysed by 3-oxoacyl-[acyl-carrier protein] reductase: fabG-1, fabG.
Step 15: (3R)-3-Hydroxydecanoyl-[acyl-carrier protein] <=> trans-Dec-2-enoyl-[acp]. (3R)-3-Hydroxydecanoyl-[acyl-carrier protein] <=> trans-Dec-2-enoyl-[acp] + H2O (R04535, EC 4.2.1.59). Catalysed by 3-hydroxyacyl-[acyl-carrier-protein] dehydratase: fabZ.
Step 16: trans-Dec-2-enoyl-[acp] <=> Decanoyl-[acp]. Decanoyl-[acp] + NAD+ <=> trans-Dec-2-enoyl-[acp] + NADH + H+ (R04961, EC 1.3.1.9). Catalysed by enoyl-[acyl-carrier protein] reductase II: CLI_3827.
Step 17: Decanoyl-[acp] + Malonyl-[acyl-carrier protein] => 3-Oxododecanoyl-[acp]. Decanoyl-[acp] + Malonyl-[acyl-carrier protein] <=> 3-Oxododecanoyl-[acp] + CO2 + Acyl-carrier protein (R04963, EC 2.3.1.179). Catalysed by 3-oxoacyl-[acyl-carrier-protein] synthase II: fabF.
Step 18: 3-Oxododecanoyl-[acp] <=> (3R)-3-Hydroxydodecanoyl-[acyl-carrier protein]. (3R)-3-Hydroxydodecanoyl-[acyl-carrier protein] + NADP+ <=> 3-Oxododecanoyl-[acp] + NADPH + H+ (R04964, EC 1.1.1.100). Catalysed by 3-oxoacyl-[acyl-carrier protein] reductase: fabG-1, fabG.
Step 19: (3R)-3-Hydroxydodecanoyl-[acyl-carrier protein] <=> trans-Dodec-2-enoyl-[acp]. (3R)-3-Hydroxydodecanoyl-[acyl-carrier protein] <=> trans-Dodec-2-enoyl-[acp] + H2O (R04965, EC 4.2.1.59). Catalysed by 3-hydroxyacyl-[acyl-carrier-protein] dehydratase: fabZ.
Step 20: trans-Dodec-2-enoyl-[acp] <=> Dodecanoyl-[acyl-carrier protein]. Dodecanoyl-[acyl-carrier protein] + NAD+ <=> trans-Dodec-2-enoyl-[acp] + NADH + H+ (R04724, EC 1.3.1.9). Catalysed by enoyl-[acyl-carrier protein] reductase II: CLI_3827.
Step 21: Dodecanoyl-[acyl-carrier protein] + Malonyl-[acyl-carrier protein] => 3-Oxotetradecanoyl-[acp]. Dodecanoyl-[acyl-carrier protein] + Malonyl-[acyl-carrier protein] <=> 3-Oxotetradecanoyl-[acp] + CO2 + Acyl-carrier protein (R04726, EC 2.3.1.179). Catalysed by 3-oxoacyl-[acyl-carrier-protein] synthase II: fabF.
Step 22: 3-Oxotetradecanoyl-[acp] <=> (3R)-3-Hydroxytetradecanoyl-[acyl-carrier protein]. (3R)-3-Hydroxytetradecanoyl-[acyl-carrier protein] + NADP+ <=> 3-Oxotetradecanoyl-[acp] + NADPH + H+ (R04566, EC 1.1.1.100). Catalysed by 3-oxoacyl-[acyl-carrier protein] reductase: fabG-1, fabG.
Step 23: (3R)-3-Hydroxytetradecanoyl-[acyl-carrier protein] <=> trans-Tetradec-2-enoyl-[acp]. (3R)-3-Hydroxytetradecanoyl-[acyl-carrier protein] <=> trans-Tetradec-2-enoyl-[acp] + H2O (R04568, EC 4.2.1.59). Catalysed by 3-hydroxyacyl-[acyl-carrier-protein] dehydratase: fabZ.
Step 24: trans-Tetradec-2-enoyl-[acp] <=> Tetradecanoyl-[acp]. Tetradecanoyl-[acp] + NAD+ <=> trans-Tetradec-2-enoyl-[acp] + NADH + H+ (R04966, EC 1.3.1.9). Catalysed by enoyl-[acyl-carrier protein] reductase II: CLI_3827.
Step 25: Tetradecanoyl-[acp] + Malonyl-[acyl-carrier protein] => 3-Oxohexadecanoyl-[acp]. Tetradecanoyl-[acp] + Malonyl-[acyl-carrier protein] <=> 3-Oxohexadecanoyl-[acp] + CO2 + Acyl-carrier protein (R04968, EC 2.3.1.179). Catalysed by 3-oxoacyl-[acyl-carrier-protein] synthase II: fabF.
Step 26: 3-Oxohexadecanoyl-[acp] <=> (3R)-3-Hydroxypalmitoyl-[acyl-carrier protein]. (3R)-3-Hydroxypalmitoyl-[acyl-carrier protein] + NADP+ <=> 3-Oxohexadecanoyl-[acp] + NADPH + H+ (R04543, EC 1.1.1.100). Catalysed by 3-oxoacyl-[acyl-carrier protein] reductase: fabG-1, fabG.
Step 27: (3R)-3-Hydroxypalmitoyl-[acyl-carrier protein] <=> trans-Hexadec-2-enoyl-[acp]. (3R)-3-Hydroxypalmitoyl-[acyl-carrier protein] <=> trans-Hexadec-2-enoyl-[acp] + H2O (R04544, EC 4.2.1.59). Catalysed by 3-hydroxyacyl-[acyl-carrier-protein] dehydratase: fabZ.
Step 28: trans-Hexadec-2-enoyl-[acp] <=> Hexadecanoyl-[acp]. Hexadecanoyl-[acp] + NAD+ <=> trans-Hexadec-2-enoyl-[acp] + NADH + H+ (R04969, EC 1.3.1.9). Catalysed by enoyl-[acyl-carrier protein] reductase II: CLI_3827.

Fatty acid biosynthesis, initiation (module M00082, complete in this genome)
Step 1: Acetyl-CoA <=> Malonyl-CoA. ATP + Acetyl-CoA + HCO3- <=> ADP + Orthophosphate + Malonyl-CoA (R00742, EC 6.4.1.2). Catalysed by acetyl-CoA carboxylase, biotin carboxylase subunit: accC (CLI_3821); acetyl-CoA carboxylase carboxyl transferase subunit alpha: accA (CLI_3819); acetyl-CoA carboxylase carboxyl transferase subunit beta: accD (CLI_3820); acetyl-CoA carboxylase biotin carboxyl carrier protein: accB (CLI_3823).
Step 2: Malonyl-CoA => Malonyl-[acyl-carrier protein]. Malonyl-CoA + Acyl-carrier protein <=> CoA + Malonyl-[acyl-carrier protein] (R01626, EC 2.3.1.39). Catalysed by [acyl-carrier-protein] S-malonyltransferase: fabD (CLI_3826).
Step 3: From the substrate of step 1: Acetyl-CoA => Acetyl-[acyl-carrier protein]. Reaction R01624. No gene is listed for this step.
Step 4: Acetyl-[acyl-carrier protein] + Malonyl-[acyl-carrier protein] => Acetoacetyl-[acp]. Reaction R04355 (fabF), as in step 1 of module M00083.
- Alternative to steps 3-4: Acetyl-CoA + Malonyl-[acyl-carrier protein] => Acetoacetyl-[acp]. Acetyl-CoA + Malonyl-[acyl-carrier protein] <=> Acetoacetyl-[acp] + CoA + CO2 (R10707, EC 2.3.1.180). Catalysed by 3-oxoacyl-[acyl-carrier-protein] synthase III: fabH (CLI_3829), CLI_0806.

Further reactions
- Acyl-[acyl-carrier protein] + Malonyl-[acyl-carrier protein] => 3-Oxoacyl-[acyl-carrier protein]. Acyl-[acyl-carrier protein] + Malonyl-[acyl-carrier protein] <=> 3-Oxoacyl-[acyl-carrier protein] + CO2 + Acyl-carrier protein (R02768, EC 2.3.1.179). Catalysed by 3-oxoacyl-[acyl-carrier-protein] synthase II: fabF.
- 3-Oxoacyl-[acyl-carrier protein] <=> (3R)-3-Hydroxyacyl-[acyl-carrier protein]. (3R)-3-Hydroxyacyl-[acyl-carrier protein] + NADP+ <=> 3-Oxoacyl-[acyl-carrier protein] + NADPH + H+ (R02767, EC 1.1.1.100). Catalysed by 3-oxoacyl-[acyl-carrier protein] reductase: fabG-1, fabG.
- (3R)-3-Hydroxyacyl-[acyl-carrier protein] <=> trans-2,3-Dehydroacyl-[acyl-carrier protein]. (3R)-3-Hydroxyacyl-[acyl-carrier protein] <=> trans-2,3-Dehydroacyl-[acyl-carrier protein] + H2O (R10208, EC 4.2.1.59). Catalysed by 3-hydroxyacyl-[acyl-carrier-protein] dehydratase: fabZ.
- trans-2,3-Dehydroacyl-[acyl-carrier protein] <=> Acyl-[acyl-carrier protein]. Acyl-[acyl-carrier protein] + NAD+ <=> trans-2,3-Dehydroacyl-[acyl-carrier protein] + NADH + H+ (R01403, EC 1.3.1.9). Catalysed by enoyl-[acyl-carrier protein] reductase II: CLI_3827.
- Hexadecanoyl-[acp] + Malonyl-[acyl-carrier protein] => 3-Oxostearoyl-[acp]. Hexadecanoyl-[acp] + Malonyl-[acyl-carrier protein] <=> 3-Oxostearoyl-[acp] + Acyl-carrier protein + CO2 (R07762, EC 2.3.1.179). Catalysed by 3-oxoacyl-[acyl-carrier-protein] synthase II: fabF.
- 3-Oxostearoyl-[acp] <=> (3R)-3-Hydroxyoctadecanoyl-[acyl-carrier protein]. 3-Oxostearoyl-[acp] + NADPH + H+ <=> (3R)-3-Hydroxyoctadecanoyl-[acyl-carrier protein] + NADP+ (R07763, EC 1.1.1.100). Catalysed by 3-oxoacyl-[acyl-carrier protein] reductase: fabG-1, fabG.
- (3R)-3-Hydroxyoctadecanoyl-[acyl-carrier protein] <=> (2E)-Octadecenoyl-[acp]. (3R)-3-Hydroxyoctadecanoyl-[acyl-carrier protein] <=> (2E)-Octadecenoyl-[acp] + H2O (R07764, EC 2.3.1.-, 4.2.1.-). Catalysed by 3-hydroxyacyl-[acyl-carrier-protein] dehydratase: fabZ.
- (2E)-Octadecenoyl-[acp] <=> Octadecanoyl-[acyl-carrier protein]. (2E)-Octadecenoyl-[acp] + NADH + H+ <=> Octadecanoyl-[acyl-carrier protein] + NAD+ (R07765, EC 1.3.1.9). Catalysed by enoyl-[acyl-carrier protein] reductase II: CLI_3827.

Other genes on the map
- acpP-1 (CLI_2512): acyl carrier protein [K02078]
- CLI_3828: acyl carrier protein homolog [K02078]

Modules complete in this genome
- Fatty acid biosynthesis, initiation (M00082)
- Fatty acid biosynthesis, elongation (M00083)
